Pathway: Phosphotransferase system (PTS) - Bifidobacterium breve UCC2003
KEGG pathway bbru02060
Organism: Bifidobacterium breve UCC2003 (Prokaryotes > Bacteria > Actinomycetota > Bifidobacterium)
The steps and any description are KEGG's general ones. This genome's genes are matched to them by orthology.
Class: Environmental Information Processing > Membrane transport

Interactions and regulation (reference wiring, genes placed by orthology)
  ptsI activates ptsH by phosphorylation.
  ptsH activates Bbr_1880 [nagE], fruA and the complex of Bbr_1892 [ulaA] + Bbr_1894 [ulaC] + Bbr_1893 [ulaB] by phosphorylation.
  Bbr_1880 [nagE] is linked to N-Acetyl-D-glucosamine 6-phosphate (relation type not given).
  fruA is linked to Arbutin 6-phosphate/Salicin 6-phosphate (relation type not given).
  The complex of Bbr_1892 [ulaA] + Bbr_1894 [ulaC] + Bbr_1893 [ulaB] is linked to L-Ascorbate 6-phosphate (relation type not given).
  ptsH activates Bbr_1385 [fruA]/Bbr_1386 [fruAb]/Bbr_1387 [fruB] by phosphorylation.
  N-Acetyl-D-glucosamine is linked to Bbr_1880 [nagE] (relation type not given).
  Arbutin/Salicin is linked to fruA (relation type not given).
  Ascorbate is linked to the complex of Bbr_1892 [ulaA] + Bbr_1894 [ulaC] + Bbr_1893 [ulaB] (relation type not given).

Genes
  fruA (Bbr_1594): beta-glucoside PTS system EIICBA component [K02757; EC 2.7.1.-]
  Bbr_1387: PTS system, fructose-like IIA component [K02768; EC 2.7.1.202]
  Bbr_1386: PTS system, fructose-like IIB component [K02769; EC 2.7.1.202]
  Bbr_1385: PTS system, fructose-like enzyme IIC component [K02770; EC 2.7.1.202]
  ptsH (Bbr_0182): phosphocarrier protein HPr [K02784]
  Bbr_1880: PTS system, N-acetylglucosamine-specific IIBC component [K02804; EC 2.7.1.193]
  Bbr_1894: PTS system, IIA component [K02821; EC 2.7.1.194]
  Bbr_1893: PTS system, IIB component [K02822; EC 2.7.1.194]
  Bbr_1892: ascorbate PTS system EIIC component [K03475]
  ptsI (Bbr_0183): Phosphoenolpyruvate-protein phosphotransferase [K08483; EC 2.7.3.9]
